One subsystem of Listeria_monocytogenes_4a_L99 (opencobra/cobratoolbox), a genome-scale metabolic model of Listeria monocytogenes: 3 reactions and 3 genes.

1. L-arabinitol:NADP oxidoreductase
   Nicotinamide adenine dinucleotide phosphate + L-arabinitol <=> proton + Nicotinamide adenine dinucleotide phosphate - reduced + L-arabinose  (cytosol)
   Genes: 565047.3.peg.844

2. Lacaldehyde reductase (R-propane-1,2-diol forming), NADPH
   proton + Nicotinamide adenine dinucleotide phosphate - reduced + (R)-lactaldehyde <=> Nicotinamide adenine dinucleotide phosphate + (R)-propane-1,2-diol  (cytosol)
   Genes: 565047.3.peg.1163

3. Rhamnulokinase
   ATP + L-xylulose <=> proton + ADP + L-Xylulose 1-phosphate  (cytosol)
   Genes: 565047.3.peg.2957

Genes: 565047.3.peg.844, 565047.3.peg.1163, 565047.3.peg.2957

Subsystem: Pentose and glucuronate interconversions